One subsystem of universe_draft (cdanielmachado/carveme), a genome-scale metabolic model of an organism or community that the file does not name: 179 reactions.
The model file names no subsystems; reactions are grouped by the subsystem or pathway that their identifiers have in BiGG, VMH, KEGG or MetaCyc, so a group may be only a fragment of its pathway.

reaction | equation | compartment | EC | gene rule | PMID
3-oxoacyl-[acyl-carrier-protein] reductase (n-C4:0) | Acetoacetyl-ACP + H+ + NADPH <=> (3R)-3-Hydroxyacyl-[acyl-carrier protein] + NADP+ | cytosol | 1.1.1.100 | - | -
3-hydroxyacyl-[acyl-carrier-protein] dehydratase (n-C4:0) | (3R)-3-Hydroxyacyl-[acyl-carrier protein] <=> But-2-enoyl-[acyl-carrier protein] + H2O | cytosol | 4.2.1.58 | - | -
Enoyl-[acyl-carrier-protein] reductase (NADH) (n-C4:0) | But-2-enoyl-[acyl-carrier protein] + H+ + NADH <=> Butyryl-ACP (n-C4:0ACP) + NAD+ | cytosol | 2.3.1.- | - | -
3-oxoacyl-[acyl-carrier-protein] synthase (n-C6:0) | Butyryl-ACP (n-C4:0ACP) + H+ + Malonyl-[acyl-carrier protein] <=> 3-Oxohexanoyl-[acyl-carrier protein] + Acyl carrier protein + CO2 | cytosol | 2.3.1.86 | - | -
3-oxoacyl-[acyl-carrier-protein] reductase (n-C6:0) | 3-Oxohexanoyl-[acyl-carrier protein] + H+ + NADPH <=> (R)-3-Hydroxyhexanoyl-[acyl-carrier protein] + NADP+ | cytosol | 2.3.1.86 | - | -
3-hydroxyacyl-[acyl-carrier-protein] dehydratase (n-C6:0) | (R)-3-Hydroxyhexanoyl-[acyl-carrier protein] <=> H2O + Trans-Hex-2-enoyl-[acyl-carrier protein] | cytosol | 4.2.1.59 | - | -
Enoyl-[acyl-carrier-protein] reductase (NADH) (n-C6:0) | H+ + NADH + Trans-Hex-2-enoyl-[acyl-carrier protein] <=> Hexanoyl-ACP (n-C6:0ACP) + NAD+ | cytosol | 2.3.1.- | - | -
3-oxoacyl-[acyl-carrier-protein] synthase (n-C8:0) | H+ + Hexanoyl-ACP (n-C6:0ACP) + Malonyl-[acyl-carrier protein] <=> 3-Oxooctanoyl-[acyl-carrier protein] + Acyl carrier protein + CO2 | cytosol | 2.3.1.86 | - | -
3-oxoacyl-[acyl-carrier-protein] reductase (n-C8:0) | 3-Oxooctanoyl-[acyl-carrier protein] + H+ + NADPH <=> (R)-3-Hydroxyoctanoyl-[acyl-carrier protein] + NADP+ | cytosol | 2.3.1.86 | - | -
3-hydroxyacyl-[acyl-carrier-protein] dehydratase (n-C8:0) | (R)-3-Hydroxyoctanoyl-[acyl-carrier protein] <=> H2O + Trans-Oct-2-enoyl-[acyl-carrier protein] | cytosol | 4.2.1.59 | - | -
Enoyl-[acyl-carrier-protein] reductase (NADH) (n-C8:0) | H+ + NADH + Trans-Oct-2-enoyl-[acyl-carrier protein] <=> NAD+ + Octanoyl-ACP (n-C8:0ACP) | cytosol | 2.3.1.- | - | -
3-oxoacyl-[acyl-carrier-protein] synthase (n-C10:0) | H+ + Malonyl-[acyl-carrier protein] + Octanoyl-ACP (n-C8:0ACP) <=> 3-Oxodecanoyl-[acyl-carrier protein] + Acyl carrier protein + CO2 | cytosol | 2.3.1.86 | - | -
3-oxoacyl-[acyl-carrier-protein] reductase (n-C10:0) | 3-Oxodecanoyl-[acyl-carrier protein] + H+ + NADPH <=> (R)-3-Hydroxydecanoyl-[acyl-carrier protein] + NADP+ | cytosol | 2.3.1.86 | - | -
3-hydroxyacyl-[acyl-carrier-protein] dehydratase (n-C10:0) | (R)-3-Hydroxydecanoyl-[acyl-carrier protein] <=> H2O + Trans-Dec-2-enoyl-[acyl-carrier protein] | cytosol | 4.2.1.59 | - | -
Enoyl-[acyl-carrier-protein] reductase (NADH) (n-C10:0) | H+ + NADH + Trans-Dec-2-enoyl-[acyl-carrier protein] <=> Decanoyl-ACP (n-C10:0ACP) + NAD+ | cytosol | 2.3.1.- | - | -
3-oxoacyl-[acyl-carrier-protein] synthase (n-C12:0) | Decanoyl-ACP (n-C10:0ACP) + H+ + Malonyl-[acyl-carrier protein] <=> 3-Oxododecanoyl-[acyl-carrier protein] + Acyl carrier protein + CO2 | cytosol | 2.3.1.86 | - | -
3-oxoacyl-[acyl-carrier-protein] reductase (n-C12:0) | 3-Oxododecanoyl-[acyl-carrier protein] + H+ + NADPH <=> (R)-3-Hydroxydodecanoyl-[acyl-carrier protein] + NADP+ | cytosol | 2.3.1.86 | - | -
3-hydroxyacyl-[acyl-carrier-protein] dehydratase (n-C12:0) | (R)-3-Hydroxydodecanoyl-[acyl-carrier protein] <=> H2O + Trans-Dodec-2-enoyl-[acyl-carrier protein] | cytosol | 4.2.1.59 | - | -
Enoyl-[acyl-carrier-protein] reductase (NADH) (n-C12:0) | H+ + NADH + Trans-Dodec-2-enoyl-[acyl-carrier protein] <=> Dodecanoyl-ACP (n-C12:0ACP) + NAD+ | cytosol | 2.3.1.- | - | -
3-oxoacyl-[acyl-carrier-protein] synthase (n-C14:0) | Dodecanoyl-ACP (n-C12:0ACP) + H+ + Malonyl-[acyl-carrier protein] <=> 3-Oxotetradecanoyl-[acyl-carrier protein] + Acyl carrier protein + CO2 | cytosol | 2.3.1.86 | - | -
3-oxoacyl-[acyl-carrier-protein] reductase (n-C14:0) | 3-Oxotetradecanoyl-[acyl-carrier protein] + H+ + NADPH <=> (R)-3-Hydroxytetradecanoyl-[acyl-carrier protein] + NADP+ | cytosol | 2.3.1.86 | - | -
3-hydroxyacyl-[acyl-carrier-protein] dehydratase (n-C14:0) | (R)-3-Hydroxytetradecanoyl-[acyl-carrier protein] <=> H2O + Trans-Tetradec-2-enoyl-[acyl-carrier protein] | cytosol | 4.2.1.59 | - | -
Enoyl-[acyl-carrier-protein] reductase (NADH) (n-C14:0) | H+ + NADH + Trans-Tetradec-2-enoyl-[acyl-carrier protein] <=> Myristoyl-ACP (n-C14:0ACP) + NAD+ | cytosol | 2.3.1.- | - | -
3-oxoacyl-[acyl-carrier-protein] synthase (n-C16:0) | H+ + Malonyl-[acyl-carrier protein] + Myristoyl-ACP (n-C14:0ACP) <=> 3-Oxohexadecanoyl-[acyl-carrier protein] + Acyl carrier protein + CO2 | cytosol | 2.3.1.86 | - | -
3-oxoacyl-[acyl-carrier-protein] reductase (n-C16:0) | 3-Oxohexadecanoyl-[acyl-carrier protein] + H+ + NADPH <=> R-3-hydroxypalmitoyl-[acyl-carrier protein] + NADP+ | cytosol | 2.3.1.86 | - | -
3-hydroxyacyl-[acyl-carrier-protein] dehydratase (n-C16:0) | R-3-hydroxypalmitoyl-[acyl-carrier protein] <=> H2O + Trans-Hexadec-2-enoyl-[acyl-carrier protein] | cytosol | 4.2.1.59 | - | -
Enoyl-[acyl-carrier-protein] reductase (NADH) (n-C16:0) | H+ + NADH + Trans-Hexadec-2-enoyl-[acyl-carrier protein] <=> NAD+ + Palmitoyl-ACP (n-C16:0ACP) | cytosol | 1.3.1.9 | - | -
3-oxoacyl-[acyl-carrier-protein] synthase (n-C18:0) | H+ + Malonyl-[acyl-carrier protein] + Palmitoyl-ACP (n-C16:0ACP) <=> 3-Oxooctadecanoyl-[acyl-carrier protein] + Acyl carrier protein + CO2 | cytosol | 2.3.1.41 | - | -
3-oxoacyl-[acyl-carrier-protein] reductase (n-C18:0) | 3-Oxooctadecanoyl-[acyl-carrier protein] + H+ + NADPH <=> (R)-3-Hydroxyoctadecanoyl-[acyl-carrier protein] + NADP+ | cytosol | 1.1.1.100 | - | -
3-hydroxyacyl-[acyl-carrier-protein] dehydratase (n-C18:0) | (R)-3-Hydroxyoctadecanoyl-[acyl-carrier protein] <=> H2O + Trans-octadec-2-enoyl-[acyl-carrier protein] | cytosol | 4.2.1.61 | - | -
Enoyl-[acyl-carrier-protein] reductase (NADH) (n-C18:0) | H+ + NADH + Trans-octadec-2-enoyl-[acyl-carrier protein] <=> NAD+ + Octadecanoyl-ACP (n-C18:0ACP) | cytosol | 1.3.1.9 | - | -
Acyl-[acyl-carrier-protein] synthetase  (n-C18:0) | Acyl carrier protein + ATP + Octadecanoate (n-C18:0) <=> AMP + Octadecanoyl-ACP (n-C18:0ACP) + Diphosphate | cytosol | 6.2.1.20 | - | -
Enoyl-[acyl-carrier-protein] reductase (NADPH) (n-C18:0) | H+ + NADPH + Trans-octadec-2-enoyl-[acyl-carrier protein] <=> NADP+ + Octadecanoyl-ACP (n-C18:0ACP) | cytosol | 1.3.1.10 | - | -
3-oxoacyl-[acyl-carrier-protein] synthase (n-C12:1) | Cis-dec-3-enoyl-[acyl-carrier protein] (n-C10:1) + H+ + Malonyl-[acyl-carrier protein] <=> 3-oxo-cis-dodec-5-enoyl-[acyl-carrier protein] + Acyl carrier protein + CO2 | cytosol | 2.3.1.41 | - | -
3-oxoacyl-[acyl-carrier-protein] reductase (n-C12:1) | 3-oxo-cis-dodec-5-enoyl-[acyl-carrier protein] + H+ + NADPH <=> (R)-3-hydroxy-cis-dodec-5-enoyl-[acyl-carrier protein] + NADP+ | cytosol | 1.1.1.100 | - | -
3-hydroxyacyl-[acyl-carrier-protein] dehydratase (n-C12:1) | (R)-3-hydroxy-cis-dodec-5-enoyl-[acyl-carrier protein] <=> H2O + Trans-3-cis-5-dodecenoyl-[acyl-carrier protein] | cytosol | 4.2.1.61 | - | -
Enoyl-[acyl-carrier-protein] reductase (NADH) (n-C12:1) | H+ + NADH + Trans-3-cis-5-dodecenoyl-[acyl-carrier protein] <=> Cis-dodec-5-enoyl-[acyl-carrier protein] (n-C12:1) + NAD+ | cytosol | 1.3.1.9 | - | -
3-oxoacyl-[acyl-carrier-protein] synthase (n-C14:1) | Cis-dodec-5-enoyl-[acyl-carrier protein] (n-C12:1) + H+ + Malonyl-[acyl-carrier protein] <=> 3-oxo-cis-myristol-7-eoyl-[acyl-carrier protein] + Acyl carrier protein + CO2 | cytosol | 2.3.1.41 | - | -
3-oxoacyl-[acyl-carrier-protein] reductase (n-C14:1) | 3-oxo-cis-myristol-7-eoyl-[acyl-carrier protein] + H+ + NADPH <=> (R)-3-hydroxy-cis-myristol-7-eoyl-[acyl-carrier protein] + NADP+ | cytosol | 1.1.1.100 | - | -
3-hydroxyacyl-[acyl-carrier-protein] dehydratase (n-C14:1) | (R)-3-hydroxy-cis-myristol-7-eoyl-[acyl-carrier protein] <=> H2O + Trans-3-cis-7-myristoleoyl-[acyl-carrier protein] | cytosol | 4.2.1.61 | - | -
Enoyl-[acyl-carrier-protein] reductase (NADH) (n-C14:1) | H+ + NADH + Trans-3-cis-7-myristoleoyl-[acyl-carrier protein] <=> NAD+ + Cis-tetradec-7-enoyl-[acyl-carrier protein] (n-C14:1) | cytosol | 1.3.1.9 | - | -
3-oxoacyl-[acyl-carrier-protein] synthase (n-C16:1) | H+ + Malonyl-[acyl-carrier protein] + Cis-tetradec-7-enoyl-[acyl-carrier protein] (n-C14:1) <=> 3-oxo-cis-palm-9-eoyl-[acyl-carrier protein] + Acyl carrier protein + CO2 | cytosol | 2.3.1.41 | - | -
3-oxoacyl-[acyl-carrier-protein] reductase (n-C16:1) | 3-oxo-cis-palm-9-eoyl-[acyl-carrier protein] + H+ + NADPH <=> (R)-3-hydroxy-cis-palm-9-eoyl-[acyl-carrier protein] + NADP+ | cytosol | 1.1.1.100 | - | -
3-hydroxyacyl-[acyl-carrier-protein] dehydratase (n-C16:1) | (R)-3-hydroxy-cis-palm-9-eoyl-[acyl-carrier protein] <=> H2O + Trans-3-cis-9-palmitoleoyl-[acyl-carrier protein] | cytosol | 4.2.1.61 | - | -
Enoyl-[acyl-carrier-protein] reductase (NADH) (n-C16:1) | H+ + NADH + Trans-3-cis-9-palmitoleoyl-[acyl-carrier protein] <=> Cis-hexadec-9-enoyl-[acyl-carrier protein] (n-C16:1) + NAD+ | cytosol | 1.3.1.9 | - | -
3-oxoacyl-[acyl-carrier-protein] synthase (n-C18:1) | H+ + Cis-hexadec-9-enoyl-[acyl-carrier protein] (n-C16:1) + Malonyl-[acyl-carrier protein] <=> 3-oxo-cis-vacc-11-enoyl-[acyl-carrier protein] + Acyl carrier protein + CO2 | cytosol | 2.3.1.179 | - | -
3-oxoacyl-[acyl-carrier-protein] reductase (n-C18:1) | 3-oxo-cis-vacc-11-enoyl-[acyl-carrier protein] + H+ + NADPH <=> (R)-3-hydroxy-cis-vacc-11-enoyl-[acyl-carrier protein] + NADP+ | cytosol | 1.1.1.100 | - | -
3-hydroxyacyl-[acyl-carrier-protein] dehydratase (n-C18:1) | (R)-3-hydroxy-cis-vacc-11-enoyl-[acyl-carrier protein] <=> H2O + Trans-3-cis-11-vacceoyl-[acyl-carrier protein] | cytosol | 4.2.1.61 | - | -
Enoyl-[acyl-carrier-protein] reductase (NADH) (n-C18:1) | H+ + NADH + Trans-3-cis-11-vacceoyl-[acyl-carrier protein] <=> NAD+ + Cis-octadec-11-enoyl-[acyl-carrier protein] (n-C18:1) | cytosol | 1.3.1.9 | - | -
Acyl-[acyl-carrier-protein] synthetase  (n-C18:1) | Acyl carrier protein + ATP + Octadecenoate (n-C18:1) <=> AMP + Cis-octadec-11-enoyl-[acyl-carrier protein] (n-C18:1) + Diphosphate | cytosol | - | - | -
Enoyl-[acyl-carrier-protein] reductase (NADPH) (n-C18:1) | H+ + NADPH + Trans-3-cis-11-vacceoyl-[acyl-carrier protein] <=> NADP+ + Cis-octadec-11-enoyl-[acyl-carrier protein] (n-C18:1) | cytosol | 1.3.1.10 | - | -
Acyl-[acyl-carrier-protein] synthetase (n-C14:0) | Acyl carrier protein + ATP + Tetradecanoate (n-C14:0) <=> AMP + Myristoyl-ACP (n-C14:0ACP) + Diphosphate | cytosol | 6.2.1.20 | - | -
Enoyl-[acyl-carrier-protein] reductase (NADPH) (n-C14:0) | H+ + NADPH + Trans-Tetradec-2-enoyl-[acyl-carrier protein] <=> Myristoyl-ACP (n-C14:0ACP) + NADP+ | cytosol | 2.3.1.86 | - | -
Fatty-acyl-ACP hydrolase | H2O + Myristoyl-ACP (n-C14:0ACP) <=> Acyl carrier protein + H+ + Tetradecanoate (n-C14:0) | cytosol | 3.1.2.14 | - | -
Acyl-[acyl-carrier-protein] synthetase  (n-C14:1) | Acyl carrier protein + ATP + Tetradecenoate (n-C14:1) <=> AMP + Diphosphate + Cis-tetradec-7-enoyl-[acyl-carrier protein] (n-C14:1) | cytosol | 6.2.1.20 | - | -
Enoyl-[acyl-carrier-protein] reductase (NADPH) (n-C14:1) | H+ + NADPH + Trans-3-cis-7-myristoleoyl-[acyl-carrier protein] <=> NADP+ + Cis-tetradec-7-enoyl-[acyl-carrier protein] (n-C14:1) | cytosol | 1.3.1.10 | - | -
Fatty-acyl-ACP hydrolase | H2O + Cis-tetradec-7-enoyl-[acyl-carrier protein] (n-C14:1) <=> Acyl carrier protein + H+ + Tetradecenoate (n-C14:1) | cytosol | 3.1.2.14 | - | -
Acyl-[acyl-carrier-protein] synthetase  (n-C16:0) | Acyl carrier protein + ATP + Hexadecanoate (n-C16:0) <=> AMP + Palmitoyl-ACP (n-C16:0ACP) + Diphosphate | cytosol | 6.2.1.20 | - | -
Enoyl-[acyl-carrier-protein] reductase (NADPH) (n-C16:0) | H+ + NADPH + Trans-Hexadec-2-enoyl-[acyl-carrier protein] <=> NADP+ + Palmitoyl-ACP (n-C16:0ACP) | cytosol | 1.3.1.10 | - | -
Fatty-acyl-ACP hydrolase | H2O + Palmitoyl-ACP (n-C16:0ACP) <=> Acyl carrier protein + H+ + Hexadecanoate (n-C16:0) | cytosol | 3.1.2.14 | - | -
Acyl-[acyl-carrier-protein] synthetase  (n-C16:1) | Acyl carrier protein + ATP + Hexadecenoate (n-C16:1) <=> AMP + Cis-hexadec-9-enoyl-[acyl-carrier protein] (n-C16:1) + Diphosphate | cytosol | - | - | -
Enoyl-[acyl-carrier-protein] reductase (NADPH) (n-C16:1) | H+ + NADPH + Trans-3-cis-9-palmitoleoyl-[acyl-carrier protein] <=> Cis-hexadec-9-enoyl-[acyl-carrier protein] (n-C16:1) + NADP+ | cytosol | 1.3.1.10 | - | -
Fatty-acyl-ACP hydrolase | H2O + Cis-hexadec-9-enoyl-[acyl-carrier protein] (n-C16:1) <=> Acyl carrier protein + H+ + Hexadecenoate (n-C16:1) | cytosol | 3.1.2.14 | - | -
Acyl-[acyl-carrier-protein] synthetase  (n-C12:0) | Acyl carrier protein + ATP + Dodecanoate (n-C12:0) <=> AMP + Dodecanoyl-ACP (n-C12:0ACP) + Diphosphate | cytosol | 6.2.1. | - | -
Enoyl-[acyl-carrier-protein] reductase (NADPH) (n-C12:0) | H+ + NADPH + Trans-Dodec-2-enoyl-[acyl-carrier protein] <=> Dodecanoyl-ACP (n-C12:0ACP) + NADP+ | cytosol | 2.3.1.86 | - | -
Fatty-acyl-ACP hydrolase | Dodecanoyl-ACP (n-C12:0ACP) + H2O <=> Acyl carrier protein + Dodecanoate (n-C12:0) + H+ | cytosol | 3.1.2.21 | - | -
Acyl-[acyl-carrier-protein] synthetase  (n-C10:0) | Acyl carrier protein + ATP + Decanoate (n-C10:0) <=> AMP + Decanoyl-ACP (n-C10:0ACP) + Diphosphate | cytosol | 6.2.1.20 | - | -
Enoyl-[acyl-carrier-protein] reductase (NADPH) (n-C10:0) | H+ + NADPH + Trans-Dec-2-enoyl-[acyl-carrier protein] <=> Decanoyl-ACP (n-C10:0ACP) + NADP+ | cytosol | 2.3.1.86 | - | -
Fatty-acyl-ACP hydrolase | Decanoyl-ACP (n-C10:0ACP) + H2O <=> Acyl carrier protein + Decanoate (n-C10:0) + H+ | cytosol | 3.1.2.21 | - | -
Acyl-[acyl-carrier-protein] synthetase  (n-C8:0) | Acyl carrier protein + ATP + Octanoate (n-C8:0) <=> AMP + Octanoyl-ACP (n-C8:0ACP) + Diphosphate | cytosol | 6.2.1. | - | -
Enoyl-[acyl-carrier-protein] reductase (NADPH) (n-C8:0) | H+ + NADPH + Trans-Oct-2-enoyl-[acyl-carrier protein] <=> NADP+ + Octanoyl-ACP (n-C8:0ACP) | cytosol | 2.3.1.86 | - | -
Fatty-acyl-ACP hydrolase | H2O + Octanoyl-ACP (n-C8:0ACP) <=> Acyl carrier protein + H+ + Octanoate (n-C8:0) | cytosol | 3.1.2.21 | - | -
Fatty-acid-CoA thioesterase (octanoate) | H2O + Octanoyl-CoA (n-C8:0CoA) <=> CoA + H+ + Octanoate (n-C8:0) | cytosol | - | - | -
Fatty-acid-CoA thioesterase (decanoate) | Decanoyl-CoA (n-C10:0CoA) + H2O <=> CoA + Decanoate (n-C10:0) + H+ | cytosol | 3.1.2.2 | - | -
Fatty-acid-CoA thioesterase (dodecanoate) | Dodecanoyl-CoA (n-C12:0CoA) + H2O <=> CoA + Dodecanoate (n-C12:0) + H+ | cytosol | 3.1.2.2 | - | -
Fatty-acid-CoA thioesterase (hexadecenoate) | H2O + Hexadecenoyl-CoA (n-C16:1CoA) <=> CoA + H+ + Hexadecenoate (n-C16:1) | cytosol | - | - | -
Lysophospholipase L (acyl-glycerophosphoglycerol) | H2O + 0.02 Acyl-glycerophosphoglycerol (E.coli) <=> Glycerophosphoglycerol + H+ + 0.36 Hexadecanoate (n-C16:0) + 0.07 Hexadecenoate (n-C16:1) + 0.5 Octadecenoate (n-C18:1) + 0.02 Tetradecanoate (n-C14:0) + 0.05 Tetradecenoate (n-C14:1) | cytosol | - | - | -
Lysophospholipase L (acyl transfer to phosphatidylglycerol) | 0.02 Phosphatidylglycerol (Ecoli) + 0.02 Acyl-glycerophosphoglycerol (E.coli) <=> Glycerophosphoglycerol + 0.02 Acyl phosphatidylglycerol (E.coli) | cytosol | - | - | -
Lysophospholipase L (acyl transfer to phosphatidylglycerol) | 0.02 Phosphatidylglycerol (Ecoli) + 0.02 Acyl-glycerophosphoethanolamine (E.coli) <=> Sn-Glycero-3-phosphoethanolamine + 0.02 Acyl phosphatidylglycerol (E.coli) | cytosol | - | - | -
Lysophospholipase L (acyl transfer to phosphatidylglycerol) | 0.02 Phosphatidylglycerol (Ecoli) + 0.02 Acyl-glycerophosphocholine <=> Sn-Glycero-3-phosphocholine + 0.02 Acyl phosphatidylglycerol (E.coli) | cytosol | - | - | -
Lysophospholipase L (acyl-glycerophosphocholine) | H2O + 0.02 Acyl-glycerophosphocholine <=> Sn-Glycero-3-phosphocholine + H+ + 0.36 Hexadecanoate (n-C16:0) + 0.07 Hexadecenoate (n-C16:1) + 0.5 Octadecenoate (n-C18:1) + 0.02 Tetradecanoate (n-C14:0) + 0.05 Tetradecenoate (n-C14:1) | cytosol | - | - | -
Fatty-acid-CoA thioesterase (hexadecanoate) | H2O + Palmitoyl-CoA (n-C16:0CoA) <=> CoA + H+ + Hexadecanoate (n-C16:0) | cytosol | 3.1.2.22 | - | -
Lysophospholipase L (acyl-glycerophosphoethanolamine) | H2O + 0.02 Acyl-glycerophosphoethanolamine (E.coli) <=> Sn-Glycero-3-phosphoethanolamine + H+ + 0.36 Hexadecanoate (n-C16:0) + 0.07 Hexadecenoate (n-C16:1) + 0.5 Octadecenoate (n-C18:1) + 0.02 Tetradecanoate (n-C14:0) + 0.05 Tetradecenoate (n-C14:1) | cytosol | - | - | -
Phospholipase A (phosphatidylglycerol) | H2O + 0.02 Phosphatidylglycerol (Ecoli) <=> H+ + 0.36 Hexadecanoate (n-C16:0) + 0.07 Hexadecenoate (n-C16:1) + 0.5 Octadecenoate (n-C18:1) + 0.02 Tetradecanoate (n-C14:0) + 0.05 Tetradecenoate (n-C14:1) + 0.02 Acyl-glycerophosphoglycerol (E.coli) | cytosol | - | - | -
Phosphlipase A (phosphatidylethanolamine) | H2O + 0.02 Phosphatidylethanolamine (ecoli) <=> H+ + 0.36 Hexadecanoate (n-C16:0) + 0.07 Hexadecenoate (n-C16:1) + 0.5 Octadecenoate (n-C18:1) + 0.02 Tetradecanoate (n-C14:0) + 0.05 Tetradecenoate (n-C14:1) + 0.02 Acyl-glycerophosphoethanolamine (E.coli) | cytosol | - | - | -
Phospholipase A (phosphatidylcholine) | H2O + 0.02 Phosphatidylcholine (E.coli) <=> H+ + 0.36 Hexadecanoate (n-C16:0) + 0.07 Hexadecenoate (n-C16:1) + 0.5 Octadecenoate (n-C18:1) + 0.02 Tetradecanoate (n-C14:0) + 0.05 Tetradecenoate (n-C14:1) + 0.02 Acyl-glycerophosphocholine | cytosol | - | - | -
Fatty-acid-CoA thioesterase (octadecenoate) | H2O + Octadecenoyl-CoA (n-C18:1CoA) <=> CoA + H+ + Octadecenoate (n-C18:1) | cytosol | - | - | -
Fatty-acid-CoA thioesterase (tetradecanoate) | H2O + Tetradecanoyl-CoA (n-C14:0CoA) <=> CoA + H+ + Tetradecanoate (n-C14:0) | cytosol | 3.1.2.2 | - | -
Fatty-acid-CoA thioesterase (tetradecenoate) | H2O + Tetradecenoyl-CoA (n-C14:1CoA) <=> CoA + H+ + Tetradecenoate (n-C14:1) | cytosol | - | - | -
Enoyl-[acyl-carrier-protein] reductase (NADPH) (n-C12:1) | H+ + NADPH + Trans-3-cis-5-dodecenoyl-[acyl-carrier protein] <=> Cis-dodec-5-enoyl-[acyl-carrier protein] (n-C12:1) + NADP+ | cytosol | 1.3.1.10 | - | -
Trans-2-decenoyl-ACP isomerase | Trans-Dec-2-enoyl-[acyl-carrier protein] <=> Cis-dec-3-enoyl-[acyl-carrier protein] (n-C10:1) | cytosol | - | - | -
Enoyl-[acyl-carrier-protein] reductase (NADPH) (n-C6:0) | H+ + NADPH + Trans-Hex-2-enoyl-[acyl-carrier protein] <=> Hexanoyl-ACP (n-C6:0ACP) + NADP+ | cytosol | 2.3.1.86 | - | -
Enoyl-[acyl-carrier-protein] reductase (NADPH) (n-C4:0) | But-2-enoyl-[acyl-carrier protein] + H+ + NADPH <=> Butyryl-ACP (n-C4:0ACP) + NADP+ | cytosol | 2.3.1.86 | - | -
D-alanine-D-alanine ligase (reversible) | 2 D-Alanine + ATP <=> ADP + D-Alanyl-D-alanine + H+ + Phosphate | cytosol | 6.3.2.4 | - | -
UDP-N-acetylmuramoyl-L-alanyl-D-glutamyl-meso-2,6-diaminopimeloyl-D-alanyl-D-alanine synthetase | D-Alanyl-D-alanine + ATP + UDP-N-acetylmuramoyl-L-alanyl-D-gamma-glutamyl-meso-2,6-diaminopimelate <=> ADP + H+ + Phosphate + UDP-N-acetylmuramoyl-L-alanyl-D-glutamyl-meso-2,6-diaminopimeloyl-D-alanyl-D-alanine | cytosol | 6.3.2.10 | - | -
Phospho-N-acetylmuramoyl-pentapeptide-transferase (meso-2,6-diaminopimelate) | Undecaprenyl phosphate + UDP-N-acetylmuramoyl-L-alanyl-D-glutamyl-meso-2,6-diaminopimeloyl-D-alanyl-D-alanine <=> Undecaprenyl-diphospho-N-acetylmuramoyl-L-alanyl-D-glutamyl-meso-2,6-diaminopimeloyl-D-alanyl-D-alanine + UMP | cytosol | 2.7.8.13 | - | -
UDP-N-acetylglucosamine-N-acetylmuramyl-(pentapeptide)pyrophosphoryl-undecaprenol N-acetylglucosamine transferase | UDP-N-acetyl-D-glucosamine + Undecaprenyl-diphospho-N-acetylmuramoyl-L-alanyl-D-glutamyl-meso-2,6-diaminopimeloyl-D-alanyl-D-alanine <=> H+ + Undecaprenyl-diphospho-N-acetylmuramoyl-(N-acetylglucosamine)-L-ala-D-glu-meso-2,6-diaminopimeloyl-D-ala-D-ala + UDP | cytosol | 2.4.1.227 | - | -
PBP substrate translocator | Undecaprenyl-diphospho-N-acetylmuramoyl-(N-acetylglucosamine)-L-ala-D-glu-meso-2,6-diaminopimeloyl-D-ala-D-ala [cytosol] <=> Undecaprenyl-diphospho-N-acetylmuramoyl-(N-acetylglucosamine)-L-ala-D-glu-meso-2,6-diaminopimeloyl-D-ala-D-ala [extracellular space] | several | - | - | -
Murein polymerizing transglycosylase 2 (three linked units) | Two linked disacharide pentapeptide murein units (uncrosslinked, middle of chain) + Undecaprenyl-diphospho-N-acetylmuramoyl-(N-acetylglucosamine)-L-ala-D-glu-meso-2,6-diaminopimeloyl-D-ala-D-ala <=> H+ + Three linked disacharide pentapeptide murein units (uncrosslinked, middle of chain) + Undecaprenyl diphosphate | extracellular space | - | - | -
Murein crosslinking transpeptidase 1A:(A2pm->D-ala) (periplasm) | Three linked disacharide pentapeptide murein units (uncrosslinked, middle of chain) <=> 2 D-Alanine + Three disacharide linked murein units (pentapeptide crosslinked tetrapeptide (A2pm->D-ala) tetrapeptide corsslinked tetrapeptide (A2pm->D-ala)) (middle of chain) | extracellular space | - | - | -
Murein crosslinking transpeptidase 1A:(A2pm->D-ala) (periplasm) | Two linked disacharide pentapeptide murein units (uncrosslinked, middle of chain) <=> D-Alanine + Two disacharide linked murein units, pentapeptide crosslinked tetrapeptide (A2pm->D-ala) (middle of chain) | extracellular space | - | - | -
Murein D,D-carboxypeptidase (murein5px4p) (periplasm) | H2O + Two disacharide linked murein units, pentapeptide crosslinked tetrapeptide (A2pm->D-ala) (middle of chain) <=> D-Alanine + Two disacharide linked murein units, tetrapeptide corsslinked tetrapeptide (A2pm->D-ala) (middle of chain) | extracellular space | 3.4.16.4 | - | -
Murein D,D-carboxypeptidase (murein5px4px4p) (periplasm) | H2O + Three disacharide linked murein units (pentapeptide crosslinked tetrapeptide (A2pm->D-ala) tetrapeptide corsslinked tetrapeptide (A2pm->D-ala)) (middle of chain) <=> D-Alanine + Three disacharide linked murein units (tetrapeptide crosslinked tetrapeptide (A2pm->D-ala) & tetrapeptide corsslinked tetrapeptide (A2pm->D-ala)) (middle of chain) | extracellular space | 3.4.16.4 | - | -
Murein D,D-carboxypeptidase (murein5p5p) (periplasm) | H2O + Two linked disacharide pentapeptide murein units (uncrosslinked, middle of chain) <=> D-Alanine + Two linked disacharide pentapeptide and tetrapeptide murein units (uncrosslinked, middle of chain) | extracellular space | 3.4.16.4 | - | -
Murein D,D-carboxypeptidase (murein5p4p) (periplasm) | H2O + Two linked disacharide pentapeptide and tetrapeptide murein units (uncrosslinked, middle of chain) <=> D-Alanine + Two linked disacharide tetrapeptide murein units (uncrosslinked, middle of chain) | extracellular space | 3.4.16.4 | - | -
Murein D,D-carboxypeptidase (murein5p3p) (periplasm) | H2O + Two linked disacharide pentapeptide and tripeptide murein units (uncrosslinked, middle of chain) <=> D-Alanine + Two linked disacharide tetrapeptide and tripeptide murein units (uncrosslinked, middle of chain) | extracellular space | 3.4.16.4 | - | -
Murein polymerizing transglycosylase | 2 Undecaprenyl-diphospho-N-acetylmuramoyl-(N-acetylglucosamine)-L-ala-D-glu-meso-2,6-diaminopimeloyl-D-ala-D-ala <=> 2 H+ + Two linked disacharide pentapeptide murein units (uncrosslinked, middle of chain) + 2 Undecaprenyl diphosphate | extracellular space | - | - | -
Murein crosslinking transpeptidase 1B:(A2pm->A2pm) (periplasm) | Two linked disacharide pentapeptide murein units (uncrosslinked, middle of chain) <=> D-Alanyl-D-alanine + Two disacharide linked murein units, pentapeptide corsslinked tripeptide (A2pm->A2pm) (middle of chain) | extracellular space | - | - | -
Undecaprenyl-diphosphatase (periplasm) | H2O + Undecaprenyl diphosphate <=> H+ + Phosphate + Undecaprenyl phosphate | extracellular space | - | - | -
Undecaprenyl phosphate transport (external to cytoplasm) | Undecaprenyl phosphate [extracellular space] <=> Undecaprenyl phosphate [cytosol] | several | - | - | -
UDP-N-acetylglucosamine:undecaprenylphosphate N-acetylglucosamine -1-phosphate transferase | UDP-N-acetyl-D-glucosamine + Undecaprenyl phosphate <=> UMP + Undecaprenyl diphospho N-acetyl-glucosamine | cytosol | - | - | -
Undecaprenol-phosphate galactosephosphotransferase | 2 H+ + Undecaprenyl phosphate + UDPgalactose <=> UMP + Undecaprenyl diphosphate galactose | cytosol | - | - | -
Rhamnosyl transferase | DTDP-L-rhamnose + Undecaprenyl diphosphate galactose <=> DTDP + H+ + Undecaprenyl diphosphate galactose-rhamnose | cytosol | - | - | -
DTDP-N-4-acetamido-4,6-dideoxy-D-galactose transferase | DTDP-4-acetamido-4,6-dideoxy-D-galactose + Undecaprenyl-diphospho-N-acetylglucosamine-N-acetylmannosaminuronate <=> DTDP + H+ + Undecaprenyl-diphospho N-acetylglucosamine-N-acetylmannosaminuronate-N-acetamido-4,6-dideoxy-D-galactose | cytosol | 2.4.1.325 | - | -
ECA polymerization (Ecoli) | Undecaprenyl-diphospho N-acetylglucosamine-N-acetylmannosaminuronate-N-acetamido-4,6-dideoxy-D-galactose <=> H+ + Undecaprenyl diphosphate + Enterobacterial common antigen polysaccharide (Ecoli) | cytosol | - | - | -
Undecaprenyl-diphosphatase | H2O + Undecaprenyl diphosphate <=> H+ + Phosphate + Undecaprenyl phosphate | cytosol | - | - | -
Undecaprenyl phosphate 4-amino-4-deoxy L-arabinose synthase | Undecaprenyl phosphate + Uridine 5''-diphospho-{beta}-4-deoxy-4-amino-L-arabinose <=> Undecaprenyl phosphate-4-amino-4-deoxy-L-arabinose + UDP | cytosol | - | - | -
Mannosyl transferase | GDP-D-mannose + Undecaprenyl diphosphate galactose-rhamnose <=> GDP + H+ + Undecaprenyl diphosphate galactose-rhamnose-mannose | cytosol | - | - | -
Abequosyl transferase | CDP-abequose + Undecaprenyl diphosphate galactose-rhamnose-mannose <=> CDP + H+ + Undecaprenyl diphosphate galactose-rhamnose-mannose-abequose | cytosol | - | - | -
Lipopolysaccharide synthesis (Ecoli) | 3 ADP-L-glycero-D-manno-heptose + 3 CMP-3-deoxy-D-manno-octulosonate + KDO(2)-lipid (A) + 2 UDPglucose + 2 CDPethanolamine <=> 3 ADP + 2 CDP + 3 CMP + 10 H+ + 2 UDP + Lipopolysaccharide (Ecoli) | cytosol | - | - | -
O-antigen Acetyl-Transferase | Acetyl-CoA + Undecaprenyl diphosphate galactose-rhamnose-mannose-abequose <=> CoA + Undecaprenyl diphosphate galactose-rhamnose-mannose-abequose-acetyl | cytosol | - | - | -
UDP-N-acetyl-D-mannosaminuronic acid transferase | UDP-N-acetyl-D-mannosaminouronate + Undecaprenyl diphospho N-acetyl-glucosamine <=> H+ + UDP + Undecaprenyl-diphospho-N-acetylglucosamine-N-acetylmannosaminuronate | cytosol | 2.4.1.180 | - | -
Ethanolamine ammonia-lyase | Ethanolamine <=> Acetaldehyde + Ammonium | cytosol | 4.3.1.7 | - | -
Fatty-acid-CoA ligase (decanoate transport via vectoral Co-A coupling) | ATP [cytosol] + CoA [cytosol] + Decanoate (n-C10:0) [periplasm] + H+ [periplasm] <=> AMP [cytosol] + Decanoyl-CoA (n-C10:0CoA) [cytosol] + H+ [cytosol] + Diphosphate [cytosol] | several | - | - | -
Fatty-acid-CoA ligase (dodecanoate transport via vectoral Co-A coupling) | ATP [cytosol] + CoA [cytosol] + Dodecanoate (n-C12:0) [periplasm] + H+ [periplasm] <=> AMP [cytosol] + Dodecanoyl-CoA (n-C12:0CoA) [cytosol] + H+ [cytosol] + Diphosphate [cytosol] | several | - | - | -
Fatty-acid-CoA ligase (tetradecanoate transport via vectoral Co-A coupling) | ATP [cytosol] + CoA [cytosol] + H+ [periplasm] + Tetradecanoate (n-C14:0) [periplasm] <=> AMP [cytosol] + H+ [cytosol] + Diphosphate [cytosol] + Tetradecanoyl-CoA (n-C14:0CoA) [cytosol] | several | - | - | -
Fatty-acid-CoA ligase (tetradecenoate transport via vectoral Co-A coupling) | ATP [cytosol] + CoA [cytosol] + H+ [periplasm] + Tetradecenoate (n-C14:1) [periplasm] <=> AMP [cytosol] + H+ [cytosol] + Diphosphate [cytosol] + Tetradecenoyl-CoA (n-C14:1CoA) [cytosol] | several | - | - | -
Fatty-acid-CoA ligase (hexadecanoate transport via vectoral Co-A coupling) | ATP [cytosol] + CoA [cytosol] + H+ [periplasm] + Hexadecanoate (n-C16:0) [periplasm] <=> AMP [cytosol] + H+ [cytosol] + Palmitoyl-CoA (n-C16:0CoA) [cytosol] + Diphosphate [cytosol] | several | - | - | -
Fatty-acid-CoA ligase (hexadecenoate transport via vectoral Co-A coupling) | ATP [cytosol] + CoA [cytosol] + H+ [periplasm] + Hexadecenoate (n-C16:1) [periplasm] <=> AMP [cytosol] + H+ [cytosol] + Hexadecenoyl-CoA (n-C16:1CoA) [cytosol] + Diphosphate [cytosol] | several | - | - | -
Fatty-acid-CoA ligase (octadecanoate transport via vectoral Co-A coupling) | ATP [cytosol] + CoA [cytosol] + H+ [periplasm] + Octadecanoate (n-C18:0) [periplasm] <=> AMP [cytosol] + H+ [cytosol] + Diphosphate [cytosol] + Stearoyl-CoA (n-C18:0CoA) [cytosol] | several | - | - | -
Fatty-acid-CoA thioesterase (octadecanoate) | H2O + Stearoyl-CoA (n-C18:0CoA) <=> CoA + H+ + Octadecanoate (n-C18:0) | cytosol | 3.1.2.2 | - | -
Fatty-acid-CoA ligase (octadecenoate transport via vectoral Co-A coupling) | ATP [cytosol] + CoA [cytosol] + H+ [periplasm] + Octadecenoate (n-C18:1) [periplasm] <=> AMP [cytosol] + H+ [cytosol] + Octadecenoyl-CoA (n-C18:1CoA) [cytosol] + Diphosphate [cytosol] | several | - | - | -
Fatty-acid-CoA ligase (hexanoate transport via vectoral Co-A coupling) | ATP [cytosol] + CoA [cytosol] + H+ [periplasm] + Hexanoate (n-C6:0) [periplasm] <=> AMP [cytosol] + H+ [cytosol] + Hexanoyl-CoA (n-C6:0CoA) [cytosol] + Diphosphate [cytosol] | several | - | - | -
Fatty-acid-CoA thioesterase (hexanoate) | H2O + Hexanoyl-CoA (n-C6:0CoA) <=> CoA + H+ + Hexanoate (n-C6:0) | cytosol | - | - | -
Fatty-acid-CoA ligase (octanoate transport via vectoral Co-A coupling) | ATP [cytosol] + CoA [cytosol] + H+ [periplasm] + Octanoate (n-C8:0) [periplasm] <=> AMP [cytosol] + H+ [cytosol] + Octanoyl-CoA (n-C8:0CoA) [cytosol] + Diphosphate [cytosol] | several | - | - | -
Glucosamine-1-phosphate N-acetyltransferase | Acetyl-CoA + D-Glucosamine 1-phosphate <=> N-Acetyl-D-glucosamine 1-phosphate + CoA + H+ | cytosol | 2.3.1.157 | - | -
UDP-N-acetylglucosamine diphosphorylase | N-Acetyl-D-glucosamine 1-phosphate + H+ + UTP <=> Diphosphate + UDP-N-acetyl-D-glucosamine | cytosol | 2.7.7.23 | - | -
UDP-N-acetylglucosamine 2-epimerase | UDP-N-acetyl-D-glucosamine <=> UDP-N-acetyl-D-mannosamine | cytosol | 5.1.3.14 | - | -
UDP-N-acetyl-D-mannosamine oxidoreductase | H2O + 2 NAD+ + UDP-N-acetyl-D-mannosamine <=> 3 H+ + 2 NADH + UDP-N-acetyl-D-mannosaminouronate | cytosol | 1.1.1.336 | - | -
UDP-N-acetylglucosamine 1-carboxyvinyltransferase | Phosphoenolpyruvate + UDP-N-acetyl-D-glucosamine <=> Phosphate + UDP-N-acetyl-3-O-(1-carboxyvinyl)-D-glucosamine | cytosol | 2.5.1.7 | - | -
UDP-N-acetylenolpyruvoylglucosamine reductase | H+ + NADPH + UDP-N-acetyl-3-O-(1-carboxyvinyl)-D-glucosamine <=> NADP+ + UDP-N-acetylmuramate | cytosol | 1.3.1.98 | - | -
UDP-N-acetylmuramoyl-L-alanine synthetase | L-Alanine + ATP + UDP-N-acetylmuramate <=> ADP + H+ + Phosphate + UDP-N-acetylmuramoyl-L-alanine | cytosol | 6.3.2.8 | - | -
UDP-N-acetylmuramoyl-L-alanyl-D-glutamate synthetase | ATP + D-Glutamate + UDP-N-acetylmuramoyl-L-alanine <=> ADP + H+ + Phosphate + UDP-N-acetylmuramoyl-L-alanyl-D-glutamate | cytosol | 6.3.2.9 | - | -
UDP-N-acetylmuramoyl-L-alanyl-D-glutamyl-meso-2,6-diaminopimelate synthetase | Meso-2,6-Diaminoheptanedioate + ATP + UDP-N-acetylmuramoyl-L-alanyl-D-glutamate <=> ADP + H+ + Phosphate + UDP-N-acetylmuramoyl-L-alanyl-D-gamma-glutamyl-meso-2,6-diaminopimelate | cytosol | 6.3.2.13 | - | -
Alpha-D-glucose cytidylyltransferase | CTP + D-Glucose 1-phosphate + H+ <=> Diphosphate + CDP-glucose | cytosol | 2.7.7.33 | - | -
CDP glucose 4 6 dehydratase | CDP-glucose <=> H2O + CDP-4-dehydro-6-deoxy-D-glucose | cytosol | 4.2.1.45 | - | -
CDP 4 dehydro 6 deoxyglucose reductase | H+ + NADH + CDP-4-dehydro-6-deoxy-D-glucose <=> H2O + NAD+ + CDP-4-dehydro-3-6-dideoxy-D-glucose | cytosol | - | - | -
CDP abequose synthase | H+ + NADH + CDP-4-dehydro-3-6-dideoxy-D-glucose <=> NAD+ + CDP-abequose | cytosol | - | - | -
Glucose-1-phosphate thymidylyltransferase | DTTP + D-Glucose 1-phosphate + H+ <=> DTDPglucose + Diphosphate | cytosol | 2.7.7.24 | - | -
DTDPglucose 4,6-dehydratase | DTDPglucose <=> DTDP-4-dehydro-6-deoxy-D-glucose + H2O | cytosol | 4.2.1.46 | - | -
DTDP-4-amino-4,6-dideoxy-D-glucose transaminase | DTDP-4-dehydro-6-deoxy-D-glucose + L-Glutamate <=> 2-Oxoglutarate + DTDP-4-amino-4,6-dideoxy-D-galactose | cytosol | 2.6.1.59 | - | -
DTDP-4-amino-4,6-dideoxy-D-glucose acetyltransferase | Acetyl-CoA + DTDP-4-amino-4,6-dideoxy-D-galactose <=> CoA + DTDP-4-acetamido-4,6-dideoxy-D-galactose + H+ | cytosol | 2.3.1.210 | - | -
DTDP-4-dehydrorhamnose 3,5-epimerase | DTDP-4-dehydro-6-deoxy-D-glucose <=> DTDP-4-dehydro-6-deoxy-L-mannose | cytosol | 5.1.3.13 | - | -
DTDP-4-dehydrorhamnose reductase | DTDP-4-dehydro-6-deoxy-L-mannose + H+ + NADPH <=> DTDP-L-rhamnose + NADP+ | cytosol | 1.1.1.133 | - | -
UTP-glucose-1-phosphate uridylyltransferase (irreversible) | D-Glucose 1-phosphate + H+ + UTP <=> Diphosphate + UDPglucose | cytosol | 2.7.7.9 | - | -
UDPglucose 6-dehydrogenase | H2O + 2 NAD+ + UDPglucose <=> 3 H+ + 2 NADH + UDP-D-glucuronate | cytosol | 1.1.1.22 | - | -
Glutamine-fructose-6-phosphate transaminase | D-Fructose 6-phosphate + L-Glutamine <=> D-Glucosamine 6-phosphate + L-Glutamate | cytosol | 2.6.1.16 | - | -
Phosphoglucosamine mutase | D-Glucosamine 1-phosphate <=> D-Glucosamine 6-phosphate | cytosol | 5.4.2.10 | - | -
Glutamate racemase | D-Glutamate <=> L-Glutamate | cytosol | 5.1.1.3 | - | -
Myo-inositol 1-phosphatase | H2O + 1D-myo-Inositol 1-phosphate <=> Myo-Inositol + Phosphate | cytosol | 3.1.3.25 | - | -
O-antigen 4 polymerase with long chain | 25 Undecaprenyl diphosphate galactose-rhamnose-mannose-abequose <=> 24 H+ + 24 Undecaprenyl diphosphate + OA ST | periplasm | - | - | -
O-antigen 4 polymerase with very long chain | 100 Undecaprenyl diphosphate galactose-rhamnose-mannose-abequose <=> 99 H+ + 99 Undecaprenyl diphosphate + OA ST | periplasm | - | - | -
O-antigen 5 polymerase with long chain | 25 Undecaprenyl diphosphate galactose-rhamnose-mannose-abequose-acetyl <=> 24 H+ + 24 Undecaprenyl diphosphate + OA ST | periplasm | - | - | -
O-antigen 5 polymerase with very long chain | 100 Undecaprenyl diphosphate galactose-rhamnose-mannose-abequose-acetyl <=> 99 H+ + 99 Undecaprenyl diphosphate + OA ST | periplasm | - | - | -
O-antigen ligase | Core oligosaccharide lipid A [periplasm] + OA ST [periplasm] <=> H+ [periplasm] + Undecaprenyl diphosphate [periplasm] + Membrane LPS mixture [extracellular space] | several | - | - | -
Undecaprenyl-diphosphatase (periplasm) | H2O + Undecaprenyl diphosphate <=> H+ + Phosphate + Undecaprenyl phosphate | periplasm | - | - | -
Phosphatidate phosphatase | H2O + 0.02 Phosphatidate (Saureus) <=> Phosphate + 0.02 1,2-Daicylglycerol (Saureus) | cytosol | - | - | -
Ethanolamine phosphotransferase | CMP + H+ + 0.02 Phosphatidylethanolamine (ecoli) <=> CDPethanolamine + 0.02 1,2-Diacylglycerol (E.coli) | cytosol | 2.7.8.1 | - | -
Diacylglycerol kinase | ATP + 0.02 1,2-Diacylglycerol (E.coli) <=> ADP + H+ + 0.02 Phosphatidate (E.coli) | cytosol | - | - | -
Phosphatidate phosphatase | H2O + 0.02 Phosphatidate (E.coli) <=> Phosphate + 0.02 1,2-Diacylglycerol (E.coli) | cytosol | - | - | -
Peptido ST formation reaction | Two linked disacharide pentapeptide murein units (uncrosslinked, middle of chain) <=> 2 Membrane murein mixture | periplasm | - | - | -
Poly glutamate synthesis Reaction | ATP + D-Glutamate <=> ADP + Phosphate + Poly-gamma-D-glutamate | cytosol | - | - | -
UDPgalactopyranose mutase | UDPgalactose <=> UDP-D-galacto-1,4-furanose | cytosol | 5.4.99.9 | - | -
GDP-4-dehydro-6-deoxy-D-mannose epimerase | GDP-4-dehydro-6-deoxy-D-mannose <=> GDP-4-oxo-L-fucose | cytosol | 5 | - | -
GDP-4-oxo-L-fucose reductase | GDP-4-oxo-L-fucose + H+ + NADPH <=> GDP-L-fucose + NADP+ | cytosol | 1.1.1.271 | - | -
GDP-mannose mannosyl hydrolase | GDP-D-mannose + H2O <=> GDP + H+ + D-Mannose | cytosol | - | - | -
GDP-mannose phyrophosphatase | GDP-D-mannose + H2O <=> GMP + 2 H+ + D-Mannose 1-phosphate | cytosol | 3.6.1.21 | - | -
Mannose-1-phosphate guanylyltransferase (GDP) | GDP + H+ + D-Mannose 1-phosphate <=> GDP-D-mannose + Phosphate | cytosol | 2.7.7.22 | - | -
GDP-D-mannose dehydratase | GDP-D-mannose <=> GDP-4-dehydro-6-deoxy-D-mannose + H2O | cytosol | 4.2.1.47 | - | -

Subsystem: Cell Envelope Biosynthesis